A KEGG organism pathway
Organism: Marinimicrobium sp. C6131 (Prokaryotes > Bacteria > other Gammaproteobacteria > Marinimicrobium) (part 1 of 2)
Genes are placed on KEGG's reference pathway by orthology. The organism may not use every step.

Reaction sequence 1
Step 1: Pyruvate <=> (S)-2-Acetolactate. (S)-2-Acetolactate + CO2 <=> 2 Pyruvate (R00226, EC 2.2.1.6). Catalysed by acetolactate synthase I/II/III large subunit: OOT55_01220; acetolactate synthase I/III small subunit: ilvN (OOT55_01225).
Step 2: (S)-2-Acetolactate <=> 3-Hydroxy-3-methyl-2-oxobutanoic acid (R05071, EC 1.1.1.86). Catalysed by ketol-acid reductoisomerase: ilvC (OOT55_01260).
Step 3: 3-Hydroxy-3-methyl-2-oxobutanoic acid <=> (R)-2,3-Dihydroxy-3-methylbutanoate. (R)-2,3-Dihydroxy-3-methylbutanoate + NADP+ <=> 3-Hydroxy-3-methyl-2-oxobutanoic acid + NADPH + H+ (R04440, EC 1.1.1.86). Catalysed by ketol-acid reductoisomerase: ilvC.
Alternative to steps 2-3: (S)-2-Acetolactate => (R)-2,3-Dihydroxy-3-methylbutanoate. (R)-2,3-Dihydroxy-3-methylbutanoate + NADP+ <=> (S)-2-Acetolactate + NADPH + H+ (R04439, EC 1.1.1.86). Catalysed by ketol-acid reductoisomerase: ilvC.
Step 4: (R)-2,3-Dihydroxy-3-methylbutanoate <=> 3-Methyl-2-oxobutanoic acid. (R)-2,3-Dihydroxy-3-methylbutanoate <=> 3-Methyl-2-oxobutanoic acid + H2O (R04441, EC 4.2.1.9). Catalysed by dihydroxy-acid dehydratase: ilvD (OOT55_08390), ilvD (OOT55_11520).
Step 5: 3-Methyl-2-oxobutanoic acid <=> L-Valine. L-Valine + 2-Oxoglutarate <=> 3-Methyl-2-oxobutanoic acid + L-Glutamate (R01214, EC 2.6.1.42). Catalysed by branched-chain amino acid aminotransferase: OOT55_11485.
Step 6: New starting compound: 2-Oxobutanoate <=> (S)-2-Aceto-2-hydroxybutanoate. Pyruvate + 2-Oxobutanoate <=> (S)-2-Aceto-2-hydroxybutanoate + CO2 (R08648, EC 2.2.1.6). Catalysed by acetolactate synthase I/II/III large subunit: OOT55_01220; acetolactate synthase I/III small subunit: ilvN.
Step 7: (S)-2-Aceto-2-hydroxybutanoate <=> (R)-3-Hydroxy-3-methyl-2-oxopentanoate (R05069, EC 1.1.1.86). Catalysed by ketol-acid reductoisomerase: ilvC.
Step 8: (R)-3-Hydroxy-3-methyl-2-oxopentanoate <=> (R)-2,3-Dihydroxy-3-methylpentanoate. (R)-2,3-Dihydroxy-3-methylpentanoate + NADP+ <=> (R)-3-Hydroxy-3-methyl-2-oxopentanoate + NADPH + H+ (R05068, EC 1.1.1.86). Catalysed by ketol-acid reductoisomerase: ilvC.
Step 9: (R)-2,3-Dihydroxy-3-methylpentanoate <=> (S)-3-Methyl-2-oxopentanoic acid. (R)-2,3-Dihydroxy-3-methylpentanoate <=> (S)-3-Methyl-2-oxopentanoic acid + H2O (R05070, EC 4.2.1.9). Catalysed by dihydroxy-acid dehydratase: ilvD.
Step 10: (S)-3-Methyl-2-oxopentanoic acid <=> L-Isoleucine. L-Isoleucine + 2-Oxoglutarate <=> (S)-3-Methyl-2-oxopentanoic acid + L-Glutamate (R02199, EC 2.6.1.42). Catalysed by branched-chain amino acid aminotransferase: OOT55_11485.

Reaction sequence 2
Step 1: 5-Phospho-alpha-D-ribose 1-diphosphate <=> 1-(5-Phospho-D-ribosyl)-ATP. 1-(5-Phospho-D-ribosyl)-ATP + Diphosphate <=> ATP + 5-Phospho-alpha-D-ribose 1-diphosphate (R01071, EC 2.4.2.17). Catalysed by ATP phosphoribosyltransferase: hisG (OOT55_01890); ATP phosphoribosyltransferase regulatory subunit: OOT55_10190.
Step 2: 1-(5-Phospho-D-ribosyl)-ATP <=> Phosphoribosyl-AMP. 1-(5-Phospho-D-ribosyl)-ATP + H2O <=> Phosphoribosyl-AMP + Diphosphate (R04035, EC 3.6.1.31). Catalysed by phosphoribosyl-ATP pyrophosphohydrolase: OOT55_11250.
Step 3: Phosphoribosyl-AMP <=> 5-(5-Phospho-D-ribosylaminoformimino)-1-(5-phosphoribosyl)-imidazole-4-carboxamide. Phosphoribosyl-AMP + H2O <=> 5-(5-Phospho-D-ribosylaminoformimino)-1-(5-phosphoribosyl)-imidazole-4-carboxamide (R04037, EC 3.5.4.19). Catalysed by phosphoribosyl-AMP cyclohydrolase: hisI (OOT55_11245).
Step 4: 5-(5-Phospho-D-ribosylaminoformimino)-1-(5-phosphoribosyl)-imidazole-4-carboxamide <=> N-(5'-Phospho-D-1'-ribulosylformimino)-5-amino-1-(5''-phospho-D-ribosyl)-4-imidazolecarboxamide (R04640, EC 5.3.1.16). Catalysed by phosphoribosylformimino-5-aminoimidazole carboxamide ribotide isomerase: hisA (OOT55_11760).
Step 5: N-(5'-Phospho-D-1'-ribulosylformimino)-5-amino-1-(5''-phospho-D-ribosyl)-4-imidazolecarboxamide <=> D-erythro-1-(Imidazol-4-yl)glycerol 3-phosphate. N-(5'-Phospho-D-1'-ribulosylformimino)-5-amino-1-(5''-phospho-D-ribosyl)-4-imidazolecarboxamide + L-Glutamine <=> D-erythro-1-(Imidazol-4-yl)glycerol 3-phosphate + 1-(5'-Phosphoribosyl)-5-amino-4-imidazolecarboxamide + L-Glutamate (R04558, EC 4.3.2.10). Catalysed by imidazole glycerol-phosphate synthase subunit HisF: hisF (OOT55_11755); imidazole glycerol-phosphate synthase subunit HisH: hisH (OOT55_11765).
Step 6: D-erythro-1-(Imidazol-4-yl)glycerol 3-phosphate <=> 3-(Imidazol-4-yl)-2-oxopropyl phosphate. D-erythro-1-(Imidazol-4-yl)glycerol 3-phosphate <=> 3-(Imidazol-4-yl)-2-oxopropyl phosphate + H2O (R03457, EC 4.2.1.19). Catalysed by imidazoleglycerol-phosphate dehydratase: hisB (OOT55_11770).
Step 7: 3-(Imidazol-4-yl)-2-oxopropyl phosphate <=> L-Histidinol phosphate. L-Histidinol phosphate + 2-Oxoglutarate <=> 3-(Imidazol-4-yl)-2-oxopropyl phosphate + L-Glutamate (R03243, EC 2.6.1.9). Catalysed by histidinol-phosphate aminotransferase: hisC (OOT55_09360).
Step 8: L-Histidinol phosphate <=> L-Histidinol. L-Histidinol phosphate + H2O <=> L-Histidinol + Orthophosphate (R03013, EC 3.1.3.15). Catalysed by histidinol-phosphatase: OOT55_11580.
Step 9: L-Histidinol <=> L-Histidinal. L-Histidinol + NAD+ <=> L-Histidinal + NADH + H+ (R03012, EC 1.1.1.23). Catalysed by histidinol dehydrogenase: hisD (OOT55_01895).
Step 10: L-Histidinal <=> L-Histidine. L-Histidinal + H2O + NAD+ <=> L-Histidine + NADH + H+ (R01163, EC 1.1.1.23). Catalysed by histidinol dehydrogenase: hisD.

Reaction sequence 3
Step 1: Phosphoenolpyruvate + D-Erythrose 4-phosphate <=> 2-Dehydro-3-deoxy-D-arabino-heptonate 7-phosphate. Phosphoenolpyruvate + D-Erythrose 4-phosphate + H2O <=> 2-Dehydro-3-deoxy-D-arabino-heptonate 7-phosphate + Orthophosphate (R01826, EC 2.5.1.54). Catalysed by 3-deoxy-7-phosphoheptulonate synthase: OOT55_04300.
Step 2: 2-Dehydro-3-deoxy-D-arabino-heptonate 7-phosphate <=> 3-Dehydroquinate. 2-Dehydro-3-deoxy-D-arabino-heptonate 7-phosphate <=> 3-Dehydroquinate + Orthophosphate (R03083, EC 4.2.3.4). Catalysed by 3-dehydroquinate synthase: OOT55_07510, aroB (OOT55_11400).
Step 3: 3-Dehydroquinate <=> 3-Dehydroshikimate. 3-Dehydroquinate <=> 3-Dehydroshikimate + H2O (R03084, EC 4.2.1.10). Catalysed by 3-dehydroquinate dehydratase II: aroQ (OOT55_02065).
Step 4: 3-Dehydroshikimate <=> Shikimate. Shikimate + NADP+ <=> 3-Dehydroshikimate + NADPH + H+ (R02413, EC 1.1.1.25). Catalysed by shikimate dehydrogenase: aroE (OOT55_14145).
Step 5: Shikimate <=> Shikimate 3-phosphate. ATP + Shikimate <=> ADP + Shikimate 3-phosphate (R02412, EC 2.7.1.71). Catalysed by shikimate kinase: OOT55_02865, aroK (OOT55_11405).
Step 6: Shikimate 3-phosphate <=> 5-O-(1-Carboxyvinyl)-3-phosphoshikimate. Phosphoenolpyruvate + Shikimate 3-phosphate <=> Orthophosphate + 5-O-(1-Carboxyvinyl)-3-phosphoshikimate (R03460, EC 2.5.1.19). Catalysed by cyclohexadieny/prephenate dehydrogenase / 3-phosphoshikimate 1-carboxyvinyltransferase: OOT55_04175.
Step 7: 5-O-(1-Carboxyvinyl)-3-phosphoshikimate <=> Chorismate. 5-O-(1-Carboxyvinyl)-3-phosphoshikimate <=> Chorismate + Orthophosphate (R01714, EC 4.2.3.5). Catalysed by chorismate synthase: aroC (OOT55_06190).

Reaction sequence 4
Step 1: Chorismate <=> Anthranilate. Chorismate + Ammonia <=> Anthranilate + Pyruvate + H2O (R00985, EC 4.1.3.27). Catalysed by anthranilate synthase component I: trpE (OOT55_09340); anthranilate synthase component II: OOT55_09335. Alternatively: Chorismate + L-Glutamine <=> Anthranilate + Pyruvate + L-Glutamate (R00986, EC 4.1.3.27). Catalysed by anthranilate synthase component I: trpE; anthranilate synthase component II: OOT55_09335.
Step 2: Anthranilate <=> N-(5-Phospho-D-ribosyl)anthranilate. N-(5-Phospho-D-ribosyl)anthranilate + Diphosphate <=> Anthranilate + 5-Phospho-alpha-D-ribose 1-diphosphate (R01073, EC 2.4.2.18). Catalysed by anthranilate phosphoribosyltransferase: trpD (OOT55_09330).
Step 3: N-(5-Phospho-D-ribosyl)anthranilate <=> 1-(2-Carboxyphenylamino)-1-deoxy-D-ribulose 5-phosphate (R03509, EC 5.3.1.24). Catalysed by phosphoribosylanthranilate isomerase: OOT55_06140.
Step 4: 1-(2-Carboxyphenylamino)-1-deoxy-D-ribulose 5-phosphate <=> Indoleglycerol phosphate. 1-(2-Carboxyphenylamino)-1-deoxy-D-ribulose 5-phosphate <=> Indoleglycerol phosphate + CO2 + H2O (R03508, EC 4.1.1.48). Catalysed by indole-3-glycerol phosphate synthase: trpC (OOT55_09325).
Step 5: Indoleglycerol phosphate <=> L-Tryptophan. L-Serine + Indoleglycerol phosphate <=> L-Tryptophan + D-Glyceraldehyde 3-phosphate + H2O (R02722, EC 4.2.1.20). Catalysed by tryptophan synthase alpha chain: trpA (OOT55_06130); tryptophan synthase beta chain: trpB (OOT55_06135).

Reaction sequence 5
Step 1: L-Aspartate <=> 4-Phospho-L-aspartate. ATP + L-Aspartate <=> ADP + 4-Phospho-L-aspartate (R00480, EC 2.7.2.4). Catalysed by aspartate kinase: OOT55_03000, OOT55_04795.
Step 2: 4-Phospho-L-aspartate <=> L-Aspartate 4-semialdehyde. L-Aspartate 4-semialdehyde + Orthophosphate + NADP+ <=> 4-Phospho-L-aspartate + NADPH + H+ (R02291, EC 1.2.1.11). Catalysed by aspartate-semialdehyde dehydrogenase: asd (OOT55_06155).
Step 3: L-Aspartate 4-semialdehyde <=> L-Homoserine. L-Homoserine + NAD+ <=> L-Aspartate 4-semialdehyde + NADH + H+ (R01773, EC 1.1.1.3). Catalysed by homoserine dehydrogenase: OOT55_03730. Alternatively: L-Homoserine + NADP+ <=> L-Aspartate 4-semialdehyde + NADPH + H+ (R01775, EC 1.1.1.3). Catalysed by homoserine dehydrogenase: OOT55_03730.
Step 4: L-Homoserine <=> O-Phospho-L-homoserine. ATP + L-Homoserine <=> ADP + O-Phospho-L-homoserine (R01771, EC 2.7.1.39). Catalysed by phosphoserine / homoserine phosphotransferase: thrH (OOT55_05265).
Step 5: O-Phospho-L-homoserine <=> L-Threonine. O-Phospho-L-homoserine + H2O <=> L-Threonine + Orthophosphate (R01466, EC 4.2.3.1). Catalysed by threonine synthase: thrC (OOT55_03735).

Reaction sequence 6
Step 1: 3-Methyl-2-oxobutanoic acid + Acetyl-CoA <=> alpha-Isopropylmalate. alpha-Isopropylmalate + CoA <=> Acetyl-CoA + 3-Methyl-2-oxobutanoic acid + H2O (R01213, EC 2.3.3.13). Catalysed by 2-isopropylmalate synthase: leuA (OOT55_14020).
Step 2: alpha-Isopropylmalate <=> (2R,3S)-3-Isopropylmalate. alpha-Isopropylmalate <=> 2-Isopropylmaleate + H2O (R03968, EC 4.2.1.33). Catalysed by 3-isopropylmalate/(R)-2-methylmalate dehydratase large subunit: leuC (OOT55_06170); 3-isopropylmalate/(R)-2-methylmalate dehydratase small subunit: leuD (OOT55_06165). Then: (2R,3S)-3-Isopropylmalate <=> 2-Isopropylmaleate + H2O (R04001, EC 4.2.1.33). Catalysed by 3-isopropylmalate/(R)-2-methylmalate dehydratase large subunit: leuC; 3-isopropylmalate/(R)-2-methylmalate dehydratase small subunit: leuD.
Step 3: (2R,3S)-3-Isopropylmalate => 4-Methyl-2-oxopentanoate. (2R,3S)-3-Isopropylmalate + NAD+ <=> (2S)-2-Isopropyl-3-oxosuccinate + NADH + H+ (R04426, EC 1.1.1.85). Catalysed by 3-isopropylmalate dehydrogenase: leuB (OOT55_06160). Then: 4-Methyl-2-oxopentanoate + CO2 <=> (2S)-2-Isopropyl-3-oxosuccinate (R01652). Non-enzymatic.

Reaction sequence 7
Step 1: D-Glucose 1-phosphate <=> dTDP-glucose. dTTP + D-Glucose 1-phosphate <=> Diphosphate + dTDP-glucose (R02328, EC 2.7.7.24). Catalysed by glucose-1-phosphate thymidylyltransferase: rfbA (OOT55_04530).
Step 2: dTDP-glucose <=> dTDP-4-oxo-6-deoxy-D-glucose. dTDP-glucose <=> dTDP-4-oxo-6-deoxy-D-glucose + H2O (R06513, EC 4.2.1.46). Catalysed by dTDP-glucose 4,6-dehydratase: rfbB (OOT55_04520).
Step 3: dTDP-4-oxo-6-deoxy-D-glucose <=> dTDP-4-dehydro-beta-L-rhamnose (R06514, EC 5.1.3.13). Catalysed by dTDP-4-dehydrorhamnose 3,5-epimerase: rfbC (OOT55_04550).
Step 4: dTDP-4-dehydro-beta-L-rhamnose <=> dTDP-L-rhamnose. dTDP-L-rhamnose + NADP+ <=> dTDP-4-dehydro-beta-L-rhamnose + NADPH + H+ (R02777, EC 1.1.1.133). Catalysed by dTDP-4-dehydrorhamnose reductase: OOT55_00935, rfbD (OOT55_04525).

Reaction sequence 8 (genes listed for only part of it)
Step 1: L-Glutamate <=> L-Glutamyl-tRNA(Glu). tRNA(Glu) + L-Glutamate + ATP <=> L-Glutamyl-tRNA(Glu) + Diphosphate + AMP (R05578, EC 6.1.1.17). Catalysed by glutamyl-tRNA synthetase: gltX (OOT55_02725).
Step 2: L-Glutamyl-tRNA(Glu) <=> (S)-4-Amino-5-oxopentanoate. L-Glutamyl-tRNA(Glu) + NADPH + H+ <=> (S)-4-Amino-5-oxopentanoate + tRNA(Glu) + NADP+ (R04109, EC 1.2.1.70). Catalysed by glutamyl-tRNA reductase: hemA (OOT55_09095).
Step 3: (S)-4-Amino-5-oxopentanoate <=> 5-Aminolevulinate. 5-Aminolevulinate <=> (S)-4-Amino-5-oxopentanoate (R02272, EC 5.4.3.8). Catalysed by glutamate-1-semialdehyde 2,1-aminomutase: hemL (OOT55_00575).
Step 4: 5-Aminolevulinate <=> Porphobilinogen. 2 5-Aminolevulinate <=> Porphobilinogen + 2 H2O (R00036, EC 4.2.1.24). Catalysed by porphobilinogen synthase: hemB (OOT55_04965).
Step 5: Porphobilinogen <=> Hydroxymethylbilane. 4 Porphobilinogen + H2O <=> Hydroxymethylbilane + 4 Ammonia (R00084, EC 2.5.1.61). Catalysed by hydroxymethylbilane synthase: hemC (OOT55_13675).
Step 6: Hydroxymethylbilane <=> Uroporphyrinogen III. Reaction R03165. No gene is listed for this step.
Step 7: Uroporphyrinogen III <=> Coproporphyrinogen III. Uroporphyrinogen III <=> Coproporphyrinogen III + 4 CO2 (R03197, EC 4.1.1.37). Catalysed by uroporphyrinogen decarboxylase: hemE (OOT55_11375).
Step 8: Coproporphyrinogen III <=> Protoporphyrinogen IX. Coproporphyrinogen III + Oxygen <=> Protoporphyrinogen IX + 2 CO2 + 2 H2O (R03220, EC 1.3.3.3). Catalysed by coproporphyrinogen III oxidase: hemF (OOT55_14140). Alternatively: Coproporphyrinogen III + 2 S-Adenosyl-L-methionine <=> Protoporphyrinogen IX + 2 CO2 + 2 L-Methionine + 2 5'-Deoxyadenosine (R06895, EC 1.3.98.3). Catalysed by oxygen-independent coproporphyrinogen III oxidase: hemN (OOT55_10355).
Step 9: Protoporphyrinogen IX => Protoporphyrin. Protoporphyrinogen IX + 3 Acceptor <=> Protoporphyrin + 3 Reduced acceptor (R12605, EC 1.3.99.-). Catalysed by protoporphyrinogen IX oxidase: hemJ (OOT55_00590).
Step 10: Protoporphyrin <=> Heme. Protoporphyrin + Fe2+ <=> Heme + 2 H+ (R00310, EC 4.98.1.1). Catalysed by protoporphyrin/coproporphyrin ferrochelatase: hemH (OOT55_16045).

Reaction sequence 9 (genes listed for only part of it)
Step 1: GTP <=> 2,5-Diamino-6-(5-phospho-D-ribosylamino)pyrimidin-4(3H)-one. GTP + 4 H2O <=> Formate + 2,5-Diamino-6-(5-phospho-D-ribosylamino)pyrimidin-4(3H)-one + 2 Orthophosphate (R00425, EC 3.5.4.25). Catalysed by GTP cyclohydrolase II: ribA (OOT55_00155); 3,4-dihydroxy 2-butanone 4-phosphate synthase / GTP cyclohydrolase II: ribBA (OOT55_00130).
Step 2: 2,5-Diamino-6-(5-phospho-D-ribosylamino)pyrimidin-4(3H)-one <=> 5-Amino-6-(5'-phosphoribosylamino)uracil. 2,5-Diamino-6-(5-phospho-D-ribosylamino)pyrimidin-4(3H)-one + H2O <=> 5-Amino-6-(5'-phosphoribosylamino)uracil + Ammonia (R03459, EC 3.5.4.26). Catalysed by diaminohydroxyphosphoribosylaminopyrimidine deaminase / 5-amino-6-(5-phosphoribosylamino)uracil reductase: ribD (OOT55_00120).
Step 3: 5-Amino-6-(5'-phosphoribosylamino)uracil <=> 5-Amino-6-(5'-phospho-D-ribitylamino)uracil. 5-Amino-6-(5'-phospho-D-ribitylamino)uracil + NADP+ <=> 5-Amino-6-(5'-phosphoribosylamino)uracil + NADPH + H+ (R03458, EC 1.1.1.193). Catalysed by diaminohydroxyphosphoribosylaminopyrimidine deaminase / 5-amino-6-(5-phosphoribosylamino)uracil reductase: ribD.
Step 4: 5-Amino-6-(5'-phospho-D-ribitylamino)uracil <=> 5-Amino-6-(1-D-ribitylamino)uracil. Reaction R07280. No gene is listed for this step.
Step 5: New starting compound: D-Ribulose 5-phosphate <=> L-3,4-Dihydroxybutan-2-one 4-phosphate. D-Ribulose 5-phosphate <=> L-3,4-Dihydroxybutan-2-one 4-phosphate + Formate (R07281, EC 4.1.99.12). Catalysed by 3,4-dihydroxy 2-butanone 4-phosphate synthase / GTP cyclohydrolase II: ribBA.
Step 6: 5-Amino-6-(1-D-ribitylamino)uracil + L-3,4-Dihydroxybutan-2-one 4-phosphate <=> 6,7-Dimethyl-8-(D-ribityl)lumazine. 5-Amino-6-(1-D-ribitylamino)uracil + L-3,4-Dihydroxybutan-2-one 4-phosphate <=> 6,7-Dimethyl-8-(D-ribityl)lumazine + 2 H2O + Orthophosphate (R04457, EC 2.5.1.78). Catalysed by 6,7-dimethyl-8-ribityllumazine synthase: ribE (OOT55_00135).
Step 7: 6,7-Dimethyl-8-(D-ribityl)lumazine <=> Riboflavin. 2 6,7-Dimethyl-8-(D-ribityl)lumazine <=> Riboflavin + 5-Amino-6-(1-D-ribitylamino)uracil (R00066, EC 2.5.1.9). Catalysed by riboflavin synthase: OOT55_00125.
Step 8: Riboflavin <=> FMN. ATP + Riboflavin <=> ADP + FMN (R00549, EC 2.7.1.26). Catalysed by riboflavin kinase / FMN adenylyltransferase: ribF (OOT55_01120).
Step 9: FMN <=> FAD. ATP + FMN <=> Diphosphate + FAD (R00161, EC 2.7.7.2). Catalysed by riboflavin kinase / FMN adenylyltransferase: ribF.

Reaction sequence 10 (genes listed for only part of it)
Step 1: Chorismate <=> 4-Hydroxybenzoate. Reaction R01302. No gene is listed for this step.
Step 2: 4-Hydroxybenzoate + all-trans-Polyprenyl diphosphate <=> 4-Hydroxy-3-polyprenylbenzoate. all-trans-Polyprenyl diphosphate + 4-Hydroxybenzoate <=> 4-Hydroxy-3-polyprenylbenzoate + Diphosphate (R05000, EC 2.5.1.39). Catalysed by 4-hydroxybenzoate polyprenyltransferase: ubiA (OOT55_12795).
Step 3: 4-Hydroxy-3-polyprenylbenzoate <=> 2-Polyprenylphenol. 2-Polyprenylphenol + CO2 <=> 4-Hydroxy-3-polyprenylbenzoate (R04985, EC 4.1.1.98). Catalysed by 4-hydroxy-3-polyprenylbenzoate decarboxylase: ubiD (OOT55_14920); flavin prenyltransferase: OOT55_11220.
Step 4: 2-Polyprenylphenol <=> 2-Polyprenyl-6-hydroxyphenol. 2-Polyprenylphenol + NADPH + H+ + Oxygen <=> 2-Polyprenyl-6-hydroxyphenol + NADP+ + H2O (R08768, EC 1.14.13.240). Catalysed by 2-polyprenylphenol 6-hydroxylase: OOT55_15010.
Step 5: 2-Polyprenyl-6-hydroxyphenol <=> 2-Polyprenyl-6-methoxyphenol. 2-Polyprenyl-6-hydroxyphenol + S-Adenosyl-L-methionine <=> 2-Polyprenyl-6-methoxyphenol + S-Adenosyl-L-homocysteine (R08769, EC 2.1.1.222). Catalysed by 2-polyprenyl-6-hydroxyphenyl methylase / 3-demethylubiquinone-9 3-methyltransferase: ubiG (OOT55_04155).
Step 6: 2-Polyprenyl-6-methoxyphenol <=> 2-Methoxy-6-all-trans-polyprenyl-1,4-benzoquinol. 2-Polyprenyl-6-methoxyphenol + Oxygen <=> 2-Methoxy-6-all-trans-polyprenyl-1,4-benzoquinol + H2O (R12658, EC 1.14.13.-). Catalysed by 2-octaprenyl-6-methoxyphenol hydroxylase: ubiH (OOT55_15005).
Step 7: 2-Methoxy-6-all-trans-polyprenyl-1,4-benzoquinol <=> 5-Methoxy-2-methyl-3-(all-trans-polyprenyl)benzene-1,4-diol. S-Adenosyl-L-methionine + 2-Methoxy-6-all-trans-polyprenyl-1,4-benzoquinol <=> S-Adenosyl-L-homocysteine + 5-Methoxy-2-methyl-3-(all-trans-polyprenyl)benzene-1,4-diol (R09737, EC 2.1.1.201). Catalysed by demethylmenaquinone methyltransferase / 2-methoxy-6-polyprenyl-1,4-benzoquinol methylase: ubiE (OOT55_16095).
Step 8: 5-Methoxy-2-methyl-3-(all-trans-polyprenyl)benzene-1,4-diol <=> 3-Demethylubiquinol. 5-Methoxy-2-methyl-3-(all-trans-polyprenyl)benzene-1,4-diol + Reduced acceptor + Oxygen <=> 3-Demethylubiquinol + Acceptor + H2O (R12067, EC 1.14.99.60). Catalysed by 3-demethoxyubiquinol 3-hydroxylase: coq7 (OOT55_09310).
Step 9: 3-Demethylubiquinol <=> Ubiquinol. S-Adenosyl-L-methionine + 3-Demethylubiquinol <=> S-Adenosyl-L-homocysteine + Ubiquinol (R12657, EC 2.1.1.64). Catalysed by 2-polyprenyl-6-hydroxyphenyl methylase / 3-demethylubiquinone-9 3-methyltransferase: ubiG.

Reaction sequence 11 (genes listed for only part of it)
Step 1: D-Glyceraldehyde 3-phosphate + Pyruvate <=> 1-Deoxy-D-xylulose 5-phosphate. Pyruvate + D-Glyceraldehyde 3-phosphate <=> 1-Deoxy-D-xylulose 5-phosphate + CO2 (R05636, EC 2.2.1.7). Catalysed by 1-deoxy-D-xylulose-5-phosphate synthase: dxs (OOT55_10115).
Step 2: 1-Deoxy-D-xylulose 5-phosphate <=> 2-C-Methyl-D-erythritol 4-phosphate. 2-C-Methyl-D-erythritol 4-phosphate + NADP+ <=> 1-Deoxy-D-xylulose 5-phosphate + NADPH + H+ (R05688, EC 1.1.1.267). Catalysed by 1-deoxy-D-xylulose-5-phosphate reductoisomerase: ispC (OOT55_07290).
Step 3: 2-C-Methyl-D-erythritol 4-phosphate <=> 4-(Cytidine 5'-diphospho)-2-C-methyl-D-erythritol. 2-C-Methyl-D-erythritol 4-phosphate + CTP <=> 4-(Cytidine 5'-diphospho)-2-C-methyl-D-erythritol + Diphosphate (R05633, EC 2.7.7.60). Catalysed by 2-C-methyl-D-erythritol 4-phosphate cytidylyltransferase: ispD (OOT55_06805).
Step 4: 4-(Cytidine 5'-diphospho)-2-C-methyl-D-erythritol <=> 2-Phospho-4-(cytidine 5'-diphospho)-2-C-methyl-D-erythritol. 4-(Cytidine 5'-diphospho)-2-C-methyl-D-erythritol + ATP <=> 2-Phospho-4-(cytidine 5'-diphospho)-2-C-methyl-D-erythritol + ADP (R05634, EC 2.7.1.148). Catalysed by 4-diphosphocytidyl-2-C-methyl-D-erythritol kinase: ispE (OOT55_09110).
Step 5: 2-Phospho-4-(cytidine 5'-diphospho)-2-C-methyl-D-erythritol <=> 2-C-Methyl-D-erythritol 2,4-cyclodiphosphate. 2-Phospho-4-(cytidine 5'-diphospho)-2-C-methyl-D-erythritol <=> 2-C-Methyl-D-erythritol 2,4-cyclodiphosphate + CMP (R05637, EC 4.6.1.12). Catalysed by 2-C-methyl-D-erythritol 2,4-cyclodiphosphate synthase: ispF (OOT55_06800).
Step 6: 2-C-Methyl-D-erythritol 2,4-cyclodiphosphate <=> 1-Hydroxy-2-methyl-2-butenyl 4-diphosphate. 2-C-Methyl-D-erythritol 2,4-cyclodiphosphate + 2 Reduced ferredoxin <=> 1-Hydroxy-2-methyl-2-butenyl 4-diphosphate + H2O + 2 Oxidized ferredoxin (R08689, EC 1.17.7.1). Catalysed by (E)-4-hydroxy-3-methylbut-2-enyl-diphosphate synthase: ispG (OOT55_03475). Alternatively: 1-Hydroxy-2-methyl-2-butenyl 4-diphosphate + H2O + Oxidized flavodoxin <=> 2-C-Methyl-D-erythritol 2,4-cyclodiphosphate + Reduced flavodoxin (R10859, EC 1.17.7.3). Catalysed by (E)-4-hydroxy-3-methylbut-2-enyl-diphosphate synthase: ispG.
Step 7: 1-Hydroxy-2-methyl-2-butenyl 4-diphosphate <=> Isopentenyl diphosphate. 1-Hydroxy-2-methyl-2-butenyl 4-diphosphate + 2 Reduced ferredoxin + 2 H+ <=> Isopentenyl diphosphate + 2 Oxidized ferredoxin + H2O (R05884, EC 1.17.7.4). Catalysed by 4-hydroxy-3-methylbut-2-en-1-yl diphosphate reductase: ispH (OOT55_01140).
Step 8: Isopentenyl diphosphate <=> Dimethylallyl diphosphate. Reaction R01123. No gene is listed for this step.

Reaction sequence 12 (genes listed for only part of it)
Step 1: L-Aspartate <=> 4-Phospho-L-aspartate. Reaction R00480 (OOT55_03000, OOT55_04795), as in step 1 of reaction sequence 5.
Step 2: 4-Phospho-L-aspartate <=> L-Aspartate 4-semialdehyde. Reaction R02291 (asd), as in step 2 of reaction sequence 5.
Step 3: L-Aspartate 4-semialdehyde <=> (2S,4S)-4-Hydroxy-2,3,4,5-tetrahydrodipicolinate. L-Aspartate 4-semialdehyde + Pyruvate <=> (2S,4S)-4-Hydroxy-2,3,4,5-tetrahydrodipicolinate + H2O (R10147, EC 4.3.3.7). Catalysed by 4-hydroxy-tetrahydrodipicolinate synthase: dapA (OOT55_01660), OOT55_09260.
Step 4: (2S,4S)-4-Hydroxy-2,3,4,5-tetrahydrodipicolinate <=> 2,3,4,5-Tetrahydrodipicolinate. 2,3,4,5-Tetrahydrodipicolinate + NAD+ + H2O <=> (2S,4S)-4-Hydroxy-2,3,4,5-tetrahydrodipicolinate + NADH + H+ (R04198, EC 1.17.1.8). Catalysed by 4-hydroxy-tetrahydrodipicolinate reductase: dapB (OOT55_00160). Alternatively: 2,3,4,5-Tetrahydrodipicolinate + NADP+ + H2O <=> (2S,4S)-4-Hydroxy-2,3,4,5-tetrahydrodipicolinate + NADPH + H+ (R04199, EC 1.17.1.8). Catalysed by 4-hydroxy-tetrahydrodipicolinate reductase: dapB.
Step 5: 2,3,4,5-Tetrahydrodipicolinate <=> LL-2,6-Diaminoheptanedioate. Reaction R07613. No gene is listed for this step.
Step 6: LL-2,6-Diaminoheptanedioate <=> meso-2,6-Diaminoheptanedioate (R02735, EC 5.1.1.7). Catalysed by diaminopimelate epimerase: dapF (OOT55_13585).
Step 7: meso-2,6-Diaminoheptanedioate <=> L-Lysine. meso-2,6-Diaminoheptanedioate <=> L-Lysine + CO2 (R00451, EC 4.1.1.20). Catalysed by diaminopimelate decarboxylase: lysA (OOT55_13590).

Reaction sequence 13 (genes listed for only part of it)
Step 1: L-Glutamyl-tRNA(Glu) <=> (S)-4-Amino-5-oxopentanoate. Reaction R04109 (hemA), as in step 2 of reaction sequence 8.
Step 2: (S)-4-Amino-5-oxopentanoate <=> 5-Aminolevulinate. Reaction R02272 (hemL), as in step 3 of reaction sequence 8.
Step 3: 5-Aminolevulinate <=> Porphobilinogen. Reaction R00036 (hemB), as in step 4 of reaction sequence 8.
Step 4: Porphobilinogen <=> Hydroxymethylbilane. Reaction R00084 (hemC), as in step 5 of reaction sequence 8.
Step 5: Hydroxymethylbilane <=> Uroporphyrinogen III. Reaction R03165. No gene is listed for this step.
Step 6: Uroporphyrinogen III <=> Precorrin 2. 2 S-Adenosyl-L-methionine + Uroporphyrinogen III <=> 2 S-Adenosyl-L-homocysteine + Precorrin 2 (R03194, EC 2.1.1.107). Catalysed by uroporphyrin-III C-methyltransferase / precorrin-2 dehydrogenase / sirohydrochlorin ferrochelatase: cysG (OOT55_06560); uroporphyrin-III C-methyltransferase: cobA (OOT55_15615).
Step 7: Precorrin 2 <=> Sirohydrochlorin. Precorrin 2 + NAD+ <=> Sirohydrochlorin + NADH + H+ (R03947, EC 1.3.1.76). Catalysed by uroporphyrin-III C-methyltransferase / precorrin-2 dehydrogenase / sirohydrochlorin ferrochelatase: cysG.
Step 8: Sirohydrochlorin <=> Siroheme. Siroheme + 2 H+ <=> Fe2+ + Sirohydrochlorin (R02864, EC 4.99.1.4). Catalysed by uroporphyrin-III C-methyltransferase / precorrin-2 dehydrogenase / sirohydrochlorin ferrochelatase: cysG.

Reaction sequence 14 (genes listed for only part of it)
Step 1: Chorismate <=> 4-Hydroxybenzoate. Reaction R01302. No gene is listed for this step.
Step 2: 4-Hydroxybenzoate + all-trans-Polyprenyl diphosphate <=> 4-Hydroxy-3-polyprenylbenzoate. Reaction R05000 (ubiA), as in step 2 of reaction sequence 10.
Step 3: 4-Hydroxy-3-polyprenylbenzoate <=> 2-Polyprenylphenol. Reaction R04985 (ubiD, OOT55_11220), as in step 3 of reaction sequence 10.
Step 4: 2-Polyprenylphenol <=> 2-Polyprenyl-6-hydroxyphenol. 2-Polyprenylphenol + Prephenate + Acceptor <=> 2-Polyprenyl-6-hydroxyphenol + Phenylpyruvate + CO2 + Reduced acceptor (R13439, EC 1.97.1.15). Catalysed by 2-(all-trans-polyprenyl)phenol 6-hydroxylase (prephenate) UbiU: OOT55_10720; 2-(all-trans-polyprenyl)phenol 6-hydroxylase (prephenate) UbiV: OOT55_10715.
Step 5: 2-Polyprenyl-6-hydroxyphenol <=> 2-Polyprenyl-6-methoxyphenol. Reaction R08769 (ubiG), as in step 5 of reaction sequence 10.
Step 6: 2-Polyprenyl-6-methoxyphenol <=> 2-Methoxy-6-all-trans-polyprenyl-1,4-benzoquinol. 2-Polyprenyl-6-methoxyphenol + Prephenate + Acceptor <=> 2-Methoxy-6-all-trans-polyprenyl-1,4-benzoquinol + Phenylpyruvate + CO2 + Reduced acceptor (R13440, EC 1.97.1.15). Catalysed by 2-(all-trans-polyprenyl)phenol 6-hydroxylase (prephenate) UbiU: OOT55_10720; 2-(all-trans-polyprenyl)phenol 6-hydroxylase (prephenate) UbiV: OOT55_10715.
Step 7: 2-Methoxy-6-all-trans-polyprenyl-1,4-benzoquinol <=> 5-Methoxy-2-methyl-3-(all-trans-polyprenyl)benzene-1,4-diol. Reaction R09737 (ubiE), as in step 7 of reaction sequence 10.
Step 8: 5-Methoxy-2-methyl-3-(all-trans-polyprenyl)benzene-1,4-diol <=> 3-Demethylubiquinol. 5-Methoxy-2-methyl-3-(all-trans-polyprenyl)benzene-1,4-diol + Prephenate + Acceptor <=> 3-Demethylubiquinol + Phenylpyruvate + CO2 + Reduced acceptor (R13441, EC 1.97.1.15). Catalysed by 2-(all-trans-polyprenyl)phenol 6-hydroxylase (prephenate) UbiU: OOT55_10720; 2-(all-trans-polyprenyl)phenol 6-hydroxylase (prephenate) UbiV: OOT55_10715.
Step 9: 3-Demethylubiquinol <=> Ubiquinol. Reaction R12657 (ubiG), as in step 9 of reaction sequence 10.

Reaction sequence 15 (genes listed for only part of it)
Step 1: 3-Dehydroshikimate <=> 3,4-Dihydroxybenzoate. 3-Dehydroshikimate <=> 3,4-Dihydroxybenzoate + H2O (R01627, EC 4.2.1.118). Catalysed by 3-dehydroshikimate dehydratase: OOT55_16135.
Step 2: 3,4-Dihydroxybenzoate => (3,4-Dihydroxybenzoyl)adenylate. ATP + 3,4-Dihydroxybenzoate <=> Diphosphate + (3,4-Dihydroxybenzoyl)adenylate (R12576, EC 6.2.1.62). Catalysed by 3,4-dihydroxybenzoate---[aryl-carrier protein] ligase: OOT55_16125.
Step 3: (3,4-Dihydroxybenzoyl)adenylate => 3,4-Dihydroxybenzoyl-[aryl-carrier protein]. (3,4-Dihydroxybenzoyl)adenylate + Aryl-carrier protein <=> AMP + 3,4-Dihydroxybenzoyl-[aryl-carrier protein] (R12577, EC 6.2.1.62). Catalysed by 3,4-dihydroxybenzoate---[aryl-carrier protein] ligase: OOT55_16125.
Step 4: New starting compound: Spermidine + Citrate => N-Citryl-spermidine. Reaction R12596. No gene is listed for this step.
Step 5: N-Citryl-spermidine => N8,N'8-Citryl-bis(spermidine). N-Citryl-spermidine + Spermidine + ATP <=> N8,N'8-Citryl-bis(spermidine) + AMP + Diphosphate (R12598, EC 6.3.2.-). Catalysed by 3,4-dihydroxybenzoyl-citryl-spermidine/N-citryl-spermidine--spermidine ligase: OOT55_16120.
Step 6: N8,N'8-Citryl-bis(spermidine) => N1-(3,4-Dihydroxybenzoyl)-N8,N'8-citryl-bis(spermidine). N8,N'8-Citryl-bis(spermidine) + 3,4-Dihydroxybenzoyl-[aryl-carrier protein] <=> N1-(3,4-Dihydroxybenzoyl)-N8,N'8-citryl-bis(spermidine) + Aryl-carrier protein (R12600). Catalysed by petrobactin synthase: OOT55_16130.
Step 7: From the product of step 4: N-Citryl-spermidine + 3,4-Dihydroxybenzoyl-[aryl-carrier protein] => N1-(3,4-Dihydroxybenzoyl)-N8-citryl spermidine. N-Citryl-spermidine + 3,4-Dihydroxybenzoyl-[aryl-carrier protein] <=> N1-(3,4-Dihydroxybenzoyl)-N8-citryl spermidine + Aryl-carrier protein (R12597). Catalysed by petrobactin synthase: OOT55_16130.
Step 8: N1-(3,4-Dihydroxybenzoyl)-N8-citryl spermidine => N1-(3,4-Dihydroxybenzoyl)-N8,N'8-citryl-bis(spermidine). N1-(3,4-Dihydroxybenzoyl)-N8-citryl spermidine + Spermidine + ATP <=> N1-(3,4-Dihydroxybenzoyl)-N8,N'8-citryl-bis(spermidine) + AMP + Diphosphate (R12599, EC 6.3.2.-). Catalysed by 3,4-dihydroxybenzoyl-citryl-spermidine/N-citryl-spermidine--spermidine ligase: OOT55_16120.
Step 9: N1-(3,4-Dihydroxybenzoyl)-N8,N'8-citryl-bis(spermidine) => Petrobactin. N1-(3,4-Dihydroxybenzoyl)-N8,N'8-citryl-bis(spermidine) + 3,4-Dihydroxybenzoyl-[aryl-carrier protein] <=> Petrobactin + Aryl-carrier protein (R12601). Catalysed by petrobactin synthase: OOT55_16130.

Reaction sequence 16 (genes listed for only part of it)
Step 1: Ammonia <=> L-Glutamine. ATP + L-Glutamate + Ammonia <=> ADP + Orthophosphate + L-Glutamine (R00253, EC 6.3.1.2). Catalysed by glutamine synthetase: glnA (OOT55_15975).
Step 2: L-Glutamine <=> Carbamoyl phosphate. 2 ATP + L-Glutamine + HCO3- + H2O <=> 2 ADP + Orthophosphate + L-Glutamate + Carbamoyl phosphate (R00575, EC 6.3.5.5). Catalysed by carbamoyl-phosphate synthase large subunit: carB (OOT55_00235); carbamoyl-phosphate synthase small subunit: carA (OOT55_00230).
Step 3: Carbamoyl phosphate <=> L-Citrulline. Carbamoyl phosphate + L-Ornithine <=> Orthophosphate + L-Citrulline (R01398, EC 2.1.3.3). Catalysed by ornithine carbamoyltransferase: argF (OOT55_01765).
Step 4: L-Citrulline <=> N-(L-Arginino)succinate. ATP + L-Citrulline + L-Aspartate <=> AMP + Diphosphate + N-(L-Arginino)succinate (R01954, EC 6.3.4.5). Catalysed by argininosuccinate synthase: OOT55_01375.
Step 5: N-(L-Arginino)succinate <=> L-Arginine. N-(L-Arginino)succinate <=> Fumarate + L-Arginine (R01086, EC 4.3.2.1). Catalysed by argininosuccinate lyase: argH (OOT55_13655).
Step 6: L-Arginine <=> CO2 + Ammonia. Reaction R13308. No gene is listed for this step.

Reaction sequence 17 (genes listed for only part of it)
Step 1: Acetyl-CoA + Oxaloacetate <=> Citrate. Citrate + CoA <=> Acetyl-CoA + H2O + Oxaloacetate (R00351, EC 2.3.3.1). Catalysed by citrate synthase: OOT55_06685.
Step 2: Citrate <=> cis-Aconitate. Citrate <=> cis-Aconitate + H2O (R01325, EC 4.2.1.3). Catalysed by aconitate hydratase: acnA (OOT55_02695); aconitate hydratase 2 / 2-methylisocitrate dehydratase: acnB (OOT55_05590).
Step 3: cis-Aconitate <=> Isocitrate. Isocitrate <=> cis-Aconitate + H2O (R01900, EC 4.2.1.3). Catalysed by aconitate hydratase: acnA; aconitate hydratase 2 / 2-methylisocitrate dehydratase: acnB.
Step 4: Isocitrate <=> Glyoxylate. Reaction R00479. No gene is listed for this step.
Step 5: Acetyl-CoA + Glyoxylate => (S)-Malate. Reaction R00472 or R00473 then R10612. No gene is listed for this step.
Step 6: (S)-Malate <=> Oxaloacetate. (S)-Malate + NAD+ <=> Oxaloacetate + NADH + H+ (R00342, EC 1.1.1.37). Catalysed by malate dehydrogenase: OOT55_06355.

Reaction sequence 18 (genes listed for only part of it)
Step 1: L-Valine <=> 3-Methyl-2-oxobutanoic acid. Reaction R01214 (OOT55_11485), as in step 5 of reaction sequence 1.
Step 2: 3-Methyl-2-oxobutanoic acid <=> 2-Dehydropantoate. 5,10-Methylenetetrahydrofolate + 3-Methyl-2-oxobutanoic acid + H2O <=> Tetrahydrofolate + 2-Dehydropantoate (R01226, EC 2.1.2.11). Catalysed by 3-methyl-2-oxobutanoate hydroxymethyltransferase: panB (OOT55_09020).
Step 3: 2-Dehydropantoate <=> (R)-Pantoate. Reaction R02472. No gene is listed for this step.
Step 4: New starting compound: L-Aspartate <=> beta-Alanine. L-Aspartate <=> beta-Alanine + CO2 (R00489, EC 4.1.1.11). Catalysed by aspartate 1-decarboxylase: OOT55_16765.
Step 5: (R)-Pantoate + beta-Alanine <=> Pantothenate. ATP + (R)-Pantoate + beta-Alanine <=> AMP + Diphosphate + Pantothenate (R02473, EC 6.3.2.1). Catalysed by pantoate--beta-alanine ligase: panC (OOT55_16760).

Reaction sequence 19 (genes listed for only part of it)
Step 1: D-Glucose 1-phosphate <=> ADP-glucose. ATP + D-Glucose 1-phosphate <=> Diphosphate + ADP-glucose (R00948, EC 2.7.7.27). Catalysed by glucose-1-phosphate adenylyltransferase: glgC (OOT55_05185).
Step 2: ADP-glucose <=> Amylose. ADP-glucose + Amylose <=> ADP + Amylose (R02421, EC 2.4.1.21). Catalysed by starch synthase: glgA (OOT55_05195).
Step 3: Amylose <=> Starch (R02110, EC 2.4.1.18). Catalysed by 1,4-alpha-glucan branching enzyme: glgB (OOT55_05190).
Step 4: Starch <=> Maltodextrin. Reaction R11261. No gene is listed for this step.
Step 5: Maltodextrin <=> 1-alpha-D-[(1->4)-alpha-D-Glucosyl](n-1)-alpha-D-glucopyranoside. Reaction R01824. No gene is listed for this step.
Step 6: 1-alpha-D-[(1->4)-alpha-D-Glucosyl](n-1)-alpha-D-glucopyranoside <=> alpha,alpha-Trehalose. Reaction R11256. No gene is listed for this step.

Reaction sequence 20 (genes listed for only part of it)
Step 1: Dimethylallyl diphosphate + Isopentenyl diphosphate <=> Geranyl diphosphate. Dimethylallyl diphosphate + Isopentenyl diphosphate <=> Diphosphate + Geranyl diphosphate (R01658, EC 2.5.1.1). Catalysed by farnesyl diphosphate synthase: ispA (OOT55_10110).
Step 2: Geranyl diphosphate + Isopentenyl diphosphate <=> trans,trans-Farnesyl diphosphate. Geranyl diphosphate + Isopentenyl diphosphate <=> Diphosphate + trans,trans-Farnesyl diphosphate (R02003, EC 2.5.1.10). Catalysed by farnesyl diphosphate synthase: ispA.
Step 3: trans,trans-Farnesyl diphosphate + Isopentenyl diphosphate <=> Geranylgeranyl diphosphate. Reaction R02061. No gene is listed for this step.

Reaction sequence 21 (genes listed for only part of it)
Step 1: Chorismate <=> Prephenate (R01715, EC 5.4.99.5). Catalysed by chorismate mutase / prephenate dehydratase: pheA (OOT55_04170).
Step 2: Prephenate <=> L-Arogenate. Reaction R01731. No gene is listed for this step.
Step 3: L-Arogenate <=> L-Tyrosine. L-Arogenate + NAD+ <=> L-Tyrosine + CO2 + NADH + H+ (R00732, EC 1.3.1.43). Catalysed by cyclohexadieny/prephenate dehydrogenase / 3-phosphoshikimate 1-carboxyvinyltransferase: OOT55_04175.

Further reactions
3-Oxo-OPC8-CoA <=> OPC6-CoA. OPC6-CoA + Acetyl-CoA <=> CoA + 3-Oxo-OPC8-CoA (R07891, EC 2.3.1.16). Catalysed by acetyl-CoA acyltransferase: fadA (OOT55_05370).
3-Oxo-OPC6-CoA <=> OPC4-CoA. OPC4-CoA + Acetyl-CoA <=> CoA + 3-Oxo-OPC6-CoA (R07895, EC 2.3.1.16). Catalysed by acetyl-CoA acyltransferase: fadA.
3-Oxo-OPC4-CoA <=> (+)-7-Isojasmonic acid CoA. (+)-7-Isojasmonic acid CoA + Acetyl-CoA <=> CoA + 3-Oxo-OPC4-CoA (R07899, EC 2.3.1.16). Catalysed by acetyl-CoA acyltransferase: fadA.
Acetyl-CoA <=> Acetoacetyl-CoA. 2 Acetyl-CoA <=> CoA + Acetoacetyl-CoA (R00238, EC 2.3.1.16, 2.3.1.9). Catalysed by acetyl-CoA C-acetyltransferase: OOT55_05160; acetyl-CoA acyltransferase: fadA.
trans-Anhydromevalonate 5-phosphate <=> Isopentenyl phosphate. trans-Anhydromevalonate 5-phosphate <=> Isopentenyl phosphate + CO2 (R12895, EC 4.1.1.126). Catalysed by flavin prenyltransferase: OOT55_11220.
2-Phosphoglycolate <=> Glycolate. 2-Phosphoglycolate + H2O <=> Glycolate + Orthophosphate (R01334, EC 3.1.3.18). Catalysed by phosphoglycolate phosphatase: OOT55_05490.
Glycine <=> L-Serine. 5,10-Methylenetetrahydrofolate + Glycine + H2O <=> Tetrahydrofolate + L-Serine (R00945, EC 2.1.2.1). Catalysed by glycine hydroxymethyltransferase: OOT55_16730.
D-Glycerate <=> 3-Phospho-D-glycerate. ATP + D-Glycerate <=> ADP + 3-Phospho-D-glycerate (R01514, EC 2.7.1.31). Catalysed by D-glycerate 3-kinase: OOT55_08825.

Name of this pathway: Biosynthesis of secondary metabolites - Marinimicrobium sp. C6131
KEGG pathway mke01110
Class: Pathway map
